Pentose phosphate pathway in an organism or community that the file does not name
Subsystem of Shewanella_sp_A9_bc55_testmultiplegenomes (TheMEMOLab/SalmonMicrobialGenomeAtlas_SMGA), a genome-scale metabolic model of an organism or community that the file does not name. It holds 19 reactions and 15 genes.

1. Deoxyribokinase (DRBK), EC 2.7.1.15
   ATP + 2-deoxy-D-ribose → 2-deoxy-D-ribose 5-phosphate(2-) + ADP + proton  (cytosol)
   Genes: Shewanella_sp._A9_bc55__testmultiplegenomes.RAST.CDS.4135

2. 2-Deoxy-D-ribose-5-phosphate acetaldehyde-lyase (DRPAr)
   2-deoxy-D-ribose 5-phosphate(2-) ⇌ Acetaldehyde + Glyceraldehyde 3-phosphate  (cytosol)
   Genes: Shewanella_sp._A9_bc55__testmultiplegenomes.RAST.CDS.1658

3. 2-dehydro-3-deoxy-D-gluconate-6-phosphate (EDA_R)
   2-Dehydro-3-deoxy-D-gluconate 6-phosphate ⇌ Glyceraldehyde 3-phosphate + Pyruvate  (cytosol)
   Genes: Shewanella_sp._A9_bc55__testmultiplegenomes.RAST.CDS.787

4. Transaldolase (TALA), EC 2.2.1.2
   Glyceraldehyde 3-phosphate + Sedoheptulose 7-phosphate ⇌ D-Erythrose 4-phosphate + D-Fructose 6-phosphate  (cytosol)
   Genes: Shewanella_sp._A9_bc55__testmultiplegenomes.RAST.CDS.4208

5. Sedoheptulose 1,7-bisphosphate D-glyceraldehyde-3-phosphate-lyase (FBA3), EC 4.1.2, 4.1.2.13
   Sedoheptulose 1,7-bisphosphate ⇌ Dihydroxyacetone phosphate + D-Erythrose 4-phosphate  (cytosol)
   Genes: Shewanella_sp._A9_bc55__testmultiplegenomes.RAST.CDS.3771

6. Transketolase (TKT2), EC 2.2.1.1
   D-Erythrose 4-phosphate + D-xylulose 5-phosphate(2-) ⇌ D-Fructose 6-phosphate + Glyceraldehyde 3-phosphate  (cytosol)
   Genes: Shewanella_sp._A9_bc55__testmultiplegenomes.RAST.CDS.3768

7. Transketolase (TKT1), EC 2.2.1.1
   alpha-D-Ribose 5-phosphate + D-xylulose 5-phosphate(2-) ⇌ Glyceraldehyde 3-phosphate + Sedoheptulose 7-phosphate  (cytosol)
   Genes: Shewanella_sp._A9_bc55__testmultiplegenomes.RAST.CDS.3768

8. 2-Deoxy-D-Ribose 1-Phosphate 1, 5-Phosphomutase Ec:5.4.2.7 (r0570)
   2-Deoxy-D-ribose 1-phosphate ⇌ 2-deoxy-D-ribose 5-phosphate(2-)  (cytosol)
   Genes: Shewanella_sp._A9_bc55__testmultiplegenomes.RAST.CDS.1656

9. Glucose 6-Phosphate Dehydrogenase (G6PDH2r), EC 1.1.1.363, 1.1.1.49
   D-Glucose 6-phosphate + Nicotinamide adenine dinucleotide phosphate ⇌ 6-phospho-D-glucono-1,5-lactone + proton + Nicotinamide adenine dinucleotide phosphate - reduced  (cytosol)
   Genes: Shewanella_sp._A9_bc55__testmultiplegenomes.RAST.CDS.790

10. 6-Phosphogluconolactonase (PGL), EC 3.1.1.31
   6-phospho-D-glucono-1,5-lactone + Water → 6-Phospho-D-gluconate + proton  (cytosol)
   Genes: Shewanella_sp._A9_bc55__testmultiplegenomes.RAST.CDS.789

11. 6-phosphogluconate dehydratase (EDD), EC 4.2.1.12
   6-Phospho-D-gluconate → 2-Dehydro-3-deoxy-D-gluconate 6-phosphate + Water  (cytosol)
   Genes: Shewanella_sp._A9_bc55__testmultiplegenomes.RAST.CDS.788

12. Phosphogluconate Dehydrogenase (GND), EC 1.1.1.351, 1.1.1.44
   6-Phospho-D-gluconate + Nicotinamide adenine dinucleotide phosphate → Carbon dioxide + Nicotinamide adenine dinucleotide phosphate - reduced + D-ribulose 5-phosphate(2-)  (cytosol)
   Genes: Shewanella_sp._A9_bc55__testmultiplegenomes.RAST.CDS.1386 or Shewanella_sp._A9_bc55__testmultiplegenomes.RAST.CDS.1386

13. Ribulose 5-Phosphate 3-Epimerase (RPE), EC 5.1.3.1
   D-ribulose 5-phosphate(2-) ⇌ D-xylulose 5-phosphate(2-)  (cytosol)
   Genes: Shewanella_sp._A9_bc55__testmultiplegenomes.RAST.CDS.2835

14. D-Xylulose 5-phosphate D-glyceraldehyde-3-phosphate-lyase (XU5PG3PL)
   hydrogenphosphate + D-xylulose 5-phosphate(2-) → Acetyl phosphate + Glyceraldehyde 3-phosphate + Water  (cytosol)
   Genes: Shewanella_sp._A9_bc55__testmultiplegenomes.RAST.CDS.4210

15. Ribose-5-Phosphate Isomerase (RPI), EC 5.3.1.6
   alpha-D-Ribose 5-phosphate ⇌ D-ribulose 5-phosphate(2-)  (cytosol)
   Genes: Shewanella_sp._A9_bc55__testmultiplegenomes.RAST.CDS.1954

16. phosphogluconate dehydrogenase, NAD-dependent (GND2)
   6-Phospho-D-gluconate + Nicotinamide adenine dinucleotide → Carbon dioxide + Nicotinamide adenine dinucleotide - reduced + D-ribulose 5-phosphate(2-)  (cytosol)
   Genes: Shewanella_sp._A9_bc55__testmultiplegenomes.RAST.CDS.1386

17. Phosphopentomutase (PPM), EC 5.4.2, 5.4.2.2, 5.4.2.7
   alpha-D-Ribose 1-phosphate ⇌ alpha-D-Ribose 5-phosphate  (cytosol)
   Genes: Shewanella_sp._A9_bc55__testmultiplegenomes.RAST.CDS.1656

18. Phosphoribosylpyrophosphate Synthetase (PRPPS), EC 2.7.6.1
   ATP + alpha-D-Ribose 5-phosphate ⇌ AMP + proton + 5-Phospho-alpha-D-ribose 1-diphosphate  (cytosol)
   Genes: Shewanella_sp._A9_bc55__testmultiplegenomes.RAST.CDS.1757

19. Ribokinase (RBK), EC 2.7.1.15
   ATP + D-ribose → ADP + proton + alpha-D-Ribose 5-phosphate  (cytosol)
   Genes: Shewanella_sp._A9_bc55__testmultiplegenomes.RAST.CDS.4135

Genes: Shewanella_sp._A9_bc55__testmultiplegenomes.RAST.CDS.4135, Shewanella_sp._A9_bc55__testmultiplegenomes.RAST.CDS.1658, Shewanella_sp._A9_bc55__testmultiplegenomes.RAST.CDS.787, Shewanella_sp._A9_bc55__testmultiplegenomes.RAST.CDS.788, Shewanella_sp._A9_bc55__testmultiplegenomes.RAST.CDS.3771, Shewanella_sp._A9_bc55__testmultiplegenomes.RAST.CDS.790, Shewanella_sp._A9_bc55__testmultiplegenomes.RAST.CDS.1386, Shewanella_sp._A9_bc55__testmultiplegenomes.RAST.CDS.789, Shewanella_sp._A9_bc55__testmultiplegenomes.RAST.CDS.1656, Shewanella_sp._A9_bc55__testmultiplegenomes.RAST.CDS.1757, Shewanella_sp._A9_bc55__testmultiplegenomes.RAST.CDS.2835, Shewanella_sp._A9_bc55__testmultiplegenomes.RAST.CDS.1954, Shewanella_sp._A9_bc55__testmultiplegenomes.RAST.CDS.4208, Shewanella_sp._A9_bc55__testmultiplegenomes.RAST.CDS.3768, Shewanella_sp._A9_bc55__testmultiplegenomes.RAST.CDS.4210